C_beijerinckii_791 (DriesClose/Validation-PaRMMoSaHN): D-arabinose degradation I
Organism: an organism or community that the file does not name
4 reactions and 6 genes.

- H2O + NAD + Glycolaldehyde ⇌ 2 H+ + NADH + Glycolate in the cytosol. glycolaldehyde:NAD+ oxidoreductase (EC 1.2.1.21), encoded by HFBJIN_04055 or HFBJIN_11770 or HFBJIN_13430 or HFBJIN_25270. KEGG R01333; MetaNetX MNXR100060.
- ATP + L-Fuculose → H+ + ADP + L-Fuculose1-phosphate in the cytosol. ATP:L-fuculose 1-phosphotransferase (EC 2.7.1.51), encoded by HFBJIN_22690. KEGG R03241; MetaNetX MNXR99469.
- L-Fuculose1-phosphate ⇌ Glycerone-phosphate + L-Lactaldehyde in the cytosol. L-Fuculose-1-phosphate lactaldehyde-lyase (EC 4.1.2.17), encoded by HFBJIN_17065. KEGG R02262; MetaNetX MNXR99470.
- H2O + NAD + L-Lactaldehyde → 2 H+ + NADH + L-Lactate in the cytosol. (S)-lactaldehyde:NAD+ oxidoreductase (EC 1.2.1.21), encoded by HFBJIN_04055 or HFBJIN_11770 or HFBJIN_13430 or HFBJIN_25270. KEGG R01446; MetaNetX MNXR101018.